One subsystem of TannulataAnkara (maureencarey/paradigm), a genome-scale metabolic model of an organism or community that the file does not name: 9 reactions and 4 genes.
The model file names no subsystems; reactions are grouped by the subsystem or pathway that their identifiers have in BiGG, VMH, KEGG or MetaCyc, so a group may be only a fragment of its pathway.

reaction | equation | compartment | EC | gene rule | PMID
Trans,trans,cis-geranylgeranyl diphosphate synthase | Farnesyl diphosphate + Isopentenyl diphosphate -> Diphosphate + Trans,trans,cis-Geranylgeranyl diphosphate | cytosol | 2.5.1.- | TA04455-t26_1-p1 | -
Alpha-1,3-mannosyltransferase (doldpglcnacglcnacmanman) | PP-Dol(-a1)GlcNAc(4-b1)GlcNAc(4-b1)Man + GDP-D-mannose -> PP-Dol(-a1)GlcNAc(4-b1)GlcNAc(4-b1)Man(3-a1)Man + GDP + H+ | cytosol | - | TA08865-t26_1-p1 | -
Alpha-1,6-mannosyltransferase (doldpglcnacglcnacman(man)man) | PP-Dol(-a1)GlcNAc(4-b1)GlcNAc(4-b1)Man(3-a1)Man + GDP-D-mannose -> PP-Dol(-a1)GlcNAc(4-b1)GlcNAc(4-b1)Man[(6-a1)Man](3-a1)Man + GDP + H+ | cytosol | - | TA08865-t26_1-p1 | -
Alpha-1,2-mannosyltransferase (doldpglcnacglcnacman(man)manman) | PP-Dol(-a1)GlcNAc(4-b1)GlcNAc(4-b1)Man[(6-a1)Man](3-a1)Man + GDP-D-mannose -> PP-Dol(-a1)GlcNAc(4-b1)GlcNAc(4-b1)Man[(6-a1)Man](3-a1)Man(2-a1)Man + GDP + H+ | cytosol | - | TA08865-t26_1-p1 | -
Alpha-1,2-mannosyltransferase (doldpglcnacglcnacman(man)manmanman) | PP-Dol(-a1)GlcNAc(4-b1)GlcNAc(4-b1)Man[(6-a1)Man](3-a1)Man(2-a1)Man + GDP-D-mannose -> PP-Dol(-a1)GlcNAc(4-b1)GlcNAc(4-b1)Man[(6-a1)Man](3-a1)Man(2-a1)Man(2-a1)Man + GDP + H+ | cytosol | - | TA08865-t26_1-p1 | -
Alpha-1,2-mannosyltransferase (doldpglcnacglcnacman(man(manman)manman)manmanman) | PP-Dol(-a1)GlcNAc(4-b1)GlcNAc(4-b1)Man[(6-a1)Man[(6-a1)Man](3-a1)Man(2-a1)Man](3-a1)Man(2-a1)Man(2-a1)Man + Dolichyl phosphate D mannose -> PP-Dol(-a1)GlcNAc(4-b1)GlcNAc(4-b1)Man[(6-a1)Man[(6-a1)Man(2-a1)Man](3-a1)Man(2-a1)Man](3-a1)Man(2-a1)Man(2-a1)Man + Dolichol phosphate C15H27O4P + H+ | cytosol | - | TA08865-t26_1-p1 | -
UDP-GlcNAc:dolichyl-phosphate N-acetylglucosaminephosphotransferase | Dolichol phosphate C15H27O4P + 2 H+ + UDP-N-acetyl-D-glucosamine -> PP-Dol(-a1)GlcNAc + UMP | cytosol | - | TA18965-t26_1-p1 | -
Dolichyl-phosphate beta-D-mannosyltransferase | Dolichol phosphate C15H27O4P + GDP-D-mannose -> Dolichyl phosphate D mannose + GDP | cytosol | - | TA14850-t26_1-p1 | -
Alpha-1,2-mannosyltransferase (doldpglcnacglcnacman(manmanman)manmanman) | PP-Dol(-a1)GlcNAc(4-b1)GlcNAc(4-b1)Man[(6-a1)Man(3-a1)Man](3-a1)Man(2-a1)Man(2-a1)Man + Dolichyl phosphate D mannose -> PP-Dol(-a1)GlcNAc(4-b1)GlcNAc(4-b1)Man[(6-a1)Man(3-a1)Man(2-a1)Man](3-a1)Man(2-a1)Man(2-a1)Man + Dolichol phosphate C15H27O4P + H+ | cytosol | - | TA08865-t26_1-p1 | -

Genes: TA04455-t26_1-p1, TA08865-t26_1-p1, TA18965-t26_1-p1, TA14850-t26_1-p1

Subsystem: N-Glycan biosynthesis